One subsystem of 2702.462 (emmamglass/bacterialvaginosis_interactions), a genome-scale metabolic model of Gardnerella vaginalis: 9 reactions and 11 genes.
The model file names no subsystems; reactions are grouped by the subsystem or pathway that their identifiers have in BiGG, VMH, KEGG or MetaCyc, so a group may be only a fragment of its pathway.
Identifiers like metz:METMT2_0447 are KEGG genes, often of other species, which seem to stand in for this genome's matching genes.

1. S-adenosyl-L-methionine:precorrin-4 C11 methyltransferase, EC 2.1.1.133
   S-Adenosyl-L-methionine + Precorrin 4 <=> Precorrin 5 + S-Adenosyl-homocysteine + H+  (cytosol)
   Genes: metz:METMT2_0447

2. Precorrin-4 C11-Methyltransferase, EC 2.1.1.133
   Cobalt-precorrin 4 + S-Adenosyl-L-methionine <=> Cobalt-precorrin 5 + S-Adenosyl-homocysteine  (cytosol)
   Genes: metz:METMT2_0447

3. S-Adenosyl-L-Methionine:Cobalt-Precorrin-5B (C1)-Methyltransferase, EC 2.1.1.195
   Cobalt-precorrin 5B + S-Adenosyl-L-methionine <=> Cobalt-precorrin 6 + S-Adenosyl-homocysteine + H+  (cytosol)
   Genes: fpr:FP2_02770 or fpra:CG447_11805 or pth:PTH_0951

4. Coproporphyrinogen-Iii:S-Adenosyl-L-Methionine Oxidoreductase(Decarboxylating), EC 1.3.98.3, 1.3.99.22
   CoproporphyrinogenIII + 2 S-Adenosyl-L-methionine <=> 2 L-Methionine + ProtoporphyrinogenIX + 2 5'-Deoxyadenosine + 2 CO2  (cytosol)
   Genes: sth:STH483

5. adenosylcobyric acid synthase (glutamine-hydrolysing), EC 6.3.5.10
   Adenosyl cobyrinate diamide + 4 H2O + 4 ATP + 4 L-Glutamine <=> Adenosylcobyric acid + 4 ADP + 4 Phosphate + 4 L-Glutamate + 4 H+  (cytosol)
   Genes: dor:Desor_2793

6. alpha-ribazole 5-phosphate phosphatase, EC 3.1.3.73
   alpha-Ribazole 5'-phosphate + H2O => alpha-Ribazole + Phosphate  (cytosol)
   Genes: cjk:jk0669

7. Magnesium-protoporphyrin IX chelatase, EC 6.6.1.1
   Mg + Protoporphyrin + H2O + ATP <=> Mg-protoporphyrin IX + ADP + Phosphate + 3 H+  (cytosol)
   Genes: mka:MK0192 or ssan:NX02_18490

8. Anaerobic Cobalt Chelatase, EC 4.99.1.3
   Co2+ + Sirohydrochlorin <=> Cobalt-precorrin 2 + 2 H+  (cytosol)
   Genes: kal:KALB_1452

9. (S)-4-Amino-5-oxopentanoate 4,5-aminomutase, EC 5.4.3.8
   L-Glutamate1-semialdehyde <=> 5-Aminolevulinate  (cytosol)
   Genes: ckp:ckrop_1905

Subsystem: Porphyrin and chlorophyll metabolism